AGORA2 Escherichia coli MS 185 1: Aminobenzoate degradation
Organism: Escherichia coli MS 185 1
4 reactions and 6 genes.

- 4-hydroxybenzoate + H+ <-> CO2 + Phenol in the cytosol. 4 hydroxybenzoate carboxy lyase phenol forming, encoded by HMPREF9549_RS15495. MetaNetX MNXR7063.
- 4-nitrophenyl phosphate(2-) + H2O -> H+ + phosphate + 4-Hydroxynitrobenzene, p-Nitrophenol in the cytosol. 4-Nitrophenyl phosphate phosphohydrolase (EC 3.1.3.1, 3.1.3.2, 3.1.3.41), encoded by (WP_050413857.1 or HMPREF9549_RS07315) or WP_000114254.1. MetaNetX MNXR6332.
- anthranilate + ATP <-> N-Adenylylanthranilate + Diphosphate in the cytosol. ATP:anthranilate N-adenylyltransferase, encoded by HMPREF9549_RS05955.
- Benzamide + H2O -> benzoate + Ammonium in the cytosol. Acylamide aminohydrolase (EC 3.5.1.4), encoded by HMPREF9549_RS22520. MetaNetX MNXR93869.

Genes: HMPREF9549_RS15495, WP_050413857.1, HMPREF9549_RS07315, WP_000114254.1, HMPREF9549_RS05955, HMPREF9549_RS22520